Carbon metabolism - Halomonas sp. 1513
KEGG pathway halo01200
Organism: Halomonas sp. 1513 (Prokaryotes > Bacteria > other Gammaproteobacteria > Halomonas)
Derived from the reference map by orthology, which does not show that the pathway is active here.
Class: Pathway map

[Glycolysis (Embden-Meyerhof pathway), glucose => pyruvate (module M00001, complete in this genome)]
(1) alpha-D-Glucose => alpha-D-Glucose 6-phosphate. ATP + alpha-D-Glucose <=> ADP + alpha-D-Glucose 6-phosphate (R01786, EC 2.7.1.2). Catalysed by glucokinase: BWR19_05275.
(2) alpha-D-Glucose 6-phosphate <=> D-Fructose 6-phosphate (R13199, EC 5.3.1.9). Catalysed by glucose-6-phosphate isomerase: BWR19_05260, BWR19_05920.
(3) D-Fructose 6-phosphate => D-Fructose 1,6-bisphosphate. ATP + D-Fructose 6-phosphate <=> ADP + D-Fructose 1,6-bisphosphate (R00756, EC 2.7.1.11). Catalysed by ATP-dependent phosphofructokinase / diphosphate-dependent phosphofructokinase: BWR19_07635.
(4) D-Fructose 1,6-bisphosphate <=> Glycerone phosphate + D-Glyceraldehyde 3-phosphate (R01068, EC 4.1.2.13). Catalysed by fructose-bisphosphate aldolase, class II: BWR19_17910; fructose-bisphosphate aldolase, class I: BWR19_17875.
(5) Glycerone phosphate <=> D-Glyceraldehyde 3-phosphate. D-Glyceraldehyde 3-phosphate <=> Glycerone phosphate (R01015, EC 5.3.1.1). Catalysed by triosephosphate isomerase (TIM): BWR19_01215.
(6) D-Glyceraldehyde 3-phosphate <=> 3-Phospho-D-glyceroyl phosphate. D-Glyceraldehyde 3-phosphate + Orthophosphate + NAD+ <=> 3-Phospho-D-glyceroyl phosphate + NADH + H+ (R01061, EC 1.2.1.12). Catalysed by glyceraldehyde 3-phosphate dehydrogenase (phosphorylating): BWR19_05285, BWR19_07905.
(7) 3-Phospho-D-glyceroyl phosphate <=> 3-Phospho-D-glycerate. ATP + 3-Phospho-D-glycerate <=> ADP + 3-Phospho-D-glyceroyl phosphate (R01512, EC 2.7.2.3). Catalysed by phosphoglycerate kinase: BWR19_17905.
(8) 3-Phospho-D-glycerate <=> 2-Phospho-D-glycerate. 2-Phospho-D-glycerate <=> 3-Phospho-D-glycerate (R01518, EC 5.4.2.12). Catalysed by 2,3-bisphosphoglycerate-independent phosphoglycerate mutase: BWR19_00180.
(9) 2-Phospho-D-glycerate <=> Phosphoenolpyruvate. 2-Phospho-D-glycerate <=> Phosphoenolpyruvate + H2O (R00658, EC 4.2.1.11). Catalysed by enolase 1/2/3: BWR19_02505.
(10) Phosphoenolpyruvate => Pyruvate. ATP + Pyruvate <=> ADP + Phosphoenolpyruvate (R00200, EC 2.7.1.40). Catalysed by pyruvate kinase: BWR19_00390, BWR19_07755.

[Citrate cycle (TCA cycle, Krebs cycle) (module M00009, complete in this genome)]
(1) Acetyl-CoA + Oxaloacetate <=> Citrate. Citrate + CoA <=> Acetyl-CoA + H2O + Oxaloacetate (R00351, EC 2.3.3.1, 2.3.3.5). Catalysed by citrate synthase: BWR19_14230; 2-methylcitrate synthase: BWR19_12845.
(2) Citrate => Isocitrate. Citrate <=> cis-Aconitate + H2O (R01325, EC 4.2.1.3). Catalysed by aconitate hydratase 2 / 2-methylisocitrate dehydratase: BWR19_10360; aconitate hydratase A / 2-methylisocitrate dehydratase: BWR19_02160, BWR19_16605. Then: Isocitrate <=> cis-Aconitate + H2O (R01900, EC 4.2.1.3). Catalysed by aconitate hydratase 2 / 2-methylisocitrate dehydratase: BWR19_10360; aconitate hydratase A / 2-methylisocitrate dehydratase: BWR19_02160, BWR19_16605. Alternatively: Citrate <=> Isocitrate (R01324, EC 4.2.1.3). Catalysed by aconitate hydratase 2 / 2-methylisocitrate dehydratase: BWR19_10360; aconitate hydratase A / 2-methylisocitrate dehydratase: BWR19_02160, BWR19_16605.
(3) Isocitrate => 2-Oxoglutarate. Isocitrate + NADP+ <=> Oxalosuccinate + NADPH + H+ (R01899, EC 1.1.1.42). Catalysed by isocitrate dehydrogenase: BWR19_13955. Then: Oxalosuccinate <=> 2-Oxoglutarate + CO2 (R00268, EC 1.1.1.42). Catalysed by isocitrate dehydrogenase: BWR19_13955. Alternatively: Isocitrate + NADP+ <=> 2-Oxoglutarate + CO2 + NADPH + H+ (R00267, EC 1.1.1.42). Catalysed by isocitrate dehydrogenase: BWR19_13955.
(4) 2-Oxoglutarate + Enzyme N6-(lipoyl)lysine => [Dihydrolipoyllysine-residue succinyltransferase] S-succinyldihydrolipoyllysine. 2-Oxoglutarate + Thiamin diphosphate <=> 3-Carboxy-1-hydroxypropyl-ThPP + CO2 (R00621, EC 1.2.4.2). Catalysed by 2-oxoglutarate dehydrogenase E1 component: BWR19_14205. Then: 3-Carboxy-1-hydroxypropyl-ThPP + Enzyme N6-(lipoyl)lysine <=> [Dihydrolipoyllysine-residue succinyltransferase] S-succinyldihydrolipoyllysine + Thiamin diphosphate (R03316, EC 1.2.4.2). Catalysed by 2-oxoglutarate dehydrogenase E1 component: BWR19_14205. Alternatively: 2-Oxoglutarate + Enzyme N6-(lipoyl)lysine <=> [Dihydrolipoyllysine-residue succinyltransferase] S-succinyldihydrolipoyllysine + CO2 (R01700, EC 1.2.4.2). Catalysed by 2-oxoglutarate dehydrogenase E1 component: BWR19_14205.
(5) [Dihydrolipoyllysine-residue succinyltransferase] S-succinyldihydrolipoyllysine => Succinyl-CoA + Enzyme N6-(dihydrolipoyl)lysine. Succinyl-CoA + Enzyme N6-(dihydrolipoyl)lysine <=> CoA + [Dihydrolipoyllysine-residue succinyltransferase] S-succinyldihydrolipoyllysine (R02570, EC 2.3.1.61). Catalysed by 2-oxoglutarate dehydrogenase E2 component (dihydrolipoamide succinyltransferase): BWR19_14200.
(6) Enzyme N6-(dihydrolipoyl)lysine => Enzyme N6-(lipoyl)lysine. Enzyme N6-(dihydrolipoyl)lysine + NAD+ <=> Enzyme N6-(lipoyl)lysine + NADH + H+ (R07618, EC 1.8.1.4). Catalysed by dihydrolipoyl dehydrogenase: BWR19_14195.
(7) Succinyl-CoA <=> Succinate. ATP + Succinate + CoA <=> ADP + Orthophosphate + Succinyl-CoA (R00405, EC 6.2.1.5). Catalysed by succinyl-CoA synthetase alpha subunit: BWR19_14185; succinyl-CoA synthetase beta subunit: BWR19_14190.
(8) Succinate <=> Fumarate. Quinone + Succinate <=> Hydroquinone + Fumarate (R02164, EC 1.3.5.1). Catalysed by succinate dehydrogenase flavoprotein subunit: BWR19_14215; succinate dehydrogenase iron-sulfur subunit: sdhB (BWR19_14210); succinate dehydrogenase cytochrome b subunit: BWR19_14225; succinate dehydrogenase membrane anchor subunit: BWR19_14220.
(9) Fumarate <=> (S)-Malate. (S)-Malate <=> Fumarate + H2O (R01082, EC 4.2.1.2). Catalysed by fumarate hydratase, class I: BWR19_09320; fumarate hydratase, class II: aspA (BWR19_10580).
(10) (S)-Malate => Oxaloacetate. (S)-Malate + Quinone <=> Oxaloacetate + Hydroquinone (R00361, EC 1.1.5.4). Catalysed by malate dehydrogenase (quinone): BWR19_05665.

[Methylcitrate cycle (module M00982, complete in this genome)]
(1) Oxaloacetate + Propanoyl-CoA <=> 2-Methylcitrate. 2-Methylcitrate + CoA <=> Propanoyl-CoA + Oxaloacetate + H2O (R00931, EC 2.3.3.5). Catalysed by 2-methylcitrate synthase: BWR19_12845.
(2) 2-Methylcitrate => 2-Methyl-trans-aconitate. 2-Methylcitrate <=> 2-Methyl-trans-aconitate + H2O (R11263, EC 4.2.1.117). Catalysed by 2-methylcitrate dehydratase (2-methyl-trans-aconitate forming): BWR19_12840.
(3) 2-Methyl-trans-aconitate <=> (Z)-But-2-ene-1,2,3-tricarboxylate (R11264, EC 5.3.3.-). Catalysed by 2-methylaconitate isomerase: BWR19_12835.
(4) (Z)-But-2-ene-1,2,3-tricarboxylate <=> (2S,3R)-3-Hydroxybutane-1,2,3-tricarboxylate. (2S,3R)-3-Hydroxybutane-1,2,3-tricarboxylate <=> (Z)-But-2-ene-1,2,3-tricarboxylate + H2O (R04425, EC 4.2.1.99). Catalysed by aconitate hydratase 2 / 2-methylisocitrate dehydratase: BWR19_10360; aconitate hydratase A / 2-methylisocitrate dehydratase: BWR19_02160, BWR19_16605.
(5) (2S,3R)-3-Hydroxybutane-1,2,3-tricarboxylate <=> Succinate. (2S,3R)-3-Hydroxybutane-1,2,3-tricarboxylate <=> Pyruvate + Succinate (R00409, EC 4.1.3.30). Catalysed by isocitrate/methylisocitrate lyase: BWR19_14010; methylisocitrate lyase: BWR19_12850.
(6) Succinate <=> Fumarate. Reaction R02164 (BWR19_14215, sdhB, BWR19_14225, BWR19_14220), as in step 8 of module M00009.
(7) Fumarate <=> (S)-Malate. Reaction R01082 (BWR19_09320, aspA), as in step 9 of module M00009.
(8) (S)-Malate => Oxaloacetate. Reaction R00361 (BWR19_05665), as in step 10 of module M00009.

[Pentose phosphate pathway, non-oxidative phase, fructose-6P => ribose-5P (module M00007, complete in this genome)]
(1) D-Fructose 6-phosphate + D-Glyceraldehyde 3-phosphate <=> D-Erythrose 4-phosphate + D-Xylulose 5-phosphate (R01067, EC 2.2.1.1). Catalysed by transketolase: BWR19_17870.
(2) D-Erythrose 4-phosphate + D-Fructose 6-phosphate <=> Sedoheptulose 7-phosphate + D-Glyceraldehyde 3-phosphate. Sedoheptulose 7-phosphate + D-Glyceraldehyde 3-phosphate <=> D-Erythrose 4-phosphate + D-Fructose 6-phosphate (R08575, EC 2.2.1.2). Catalysed by transaldolase: BWR19_05155, BWR19_13390.
(3) Sedoheptulose 7-phosphate + D-Glyceraldehyde 3-phosphate <=> D-Ribose 5-phosphate + D-Xylulose 5-phosphate (R01641, EC 2.2.1.1). Catalysed by transketolase: BWR19_17870.
(4) D-Xylulose 5-phosphate <=> D-Ribulose 5-phosphate. D-Ribulose 5-phosphate <=> D-Xylulose 5-phosphate (R01529, EC 5.1.3.1). Catalysed by ribulose-phosphate 3-epimerase: BWR19_13050.
(5) D-Ribulose 5-phosphate <=> D-Ribose 5-phosphate. Reaction R01056. No gene is listed for this step.

[Entner-Doudoroff pathway, glucose-6P => glyceraldehyde-3P + pyruvate (module M00008, complete in this genome)]
(1) beta-D-Glucose 6-phosphate => D-Glucono-1,5-lactone 6-phosphate. beta-D-Glucose 6-phosphate + NADP+ <=> D-Glucono-1,5-lactone 6-phosphate + NADPH + H+ (R02736, EC 1.1.1.363, 1.1.1.49). Catalysed by glucose-6-phosphate 1-dehydrogenase: BWR19_14275.
(2) D-Glucono-1,5-lactone 6-phosphate => 6-Phospho-D-gluconate. D-Glucono-1,5-lactone 6-phosphate + H2O <=> 6-Phospho-D-gluconate (R02035, EC 3.1.1.31). Catalysed by 6-phosphogluconolactonase: BWR19_14270.
(3) 6-Phospho-D-gluconate => 2-Dehydro-3-deoxy-6-phospho-D-gluconate. 6-Phospho-D-gluconate <=> 2-Dehydro-3-deoxy-6-phospho-D-gluconate + H2O (R02036, EC 4.2.1.12). Catalysed by phosphogluconate dehydratase: BWR19_05280.
(4) 2-Dehydro-3-deoxy-6-phospho-D-gluconate <=> D-Glyceraldehyde 3-phosphate + Pyruvate (R05605, EC 4.1.2.14). Catalysed by 2-dehydro-3-deoxyphosphogluconate aldolase / (4S)-4-hydroxy-2-oxoglutarate aldolase: BWR19_14265.

[Glycine cleavage system (module M00621, complete in this genome)]
(1) Glycine + Lipoylprotein <=> [Protein]-S8-aminomethyldihydrolipoyllysine + CO2 (R03425, EC 1.4.4.2). Catalysed by glycine cleavage system P protein (glycine dehydrogenase): BWR19_09425.
(2) [Protein]-S8-aminomethyldihydrolipoyllysine + Tetrahydrofolate <=> Dihydrolipoylprotein + 5,10-Methylenetetrahydrofolate + Ammonia (R04125, EC 2.1.2.10). Catalysed by glycine cleavage system T protein (aminomethyltransferase): gcvT (BWR19_09410).
(3) Dihydrolipoylprotein => Lipoylprotein. Dihydrolipoylprotein + NAD+ <=> Lipoylprotein + NADH + H+ (R03815, EC 1.8.1.4). Catalysed by dihydrolipoyl dehydrogenase: BWR19_14195.
(4) From the substrate of step 2: Glycine + Tetrahydrofolate => Ammonia + 5,10-Methylenetetrahydrofolate. Glycine + Tetrahydrofolate + NAD+ <=> 5,10-Methylenetetrahydrofolate + Ammonia + CO2 + NADH + H+ (R01221, EC 1.4.1.27). Catalysed by glycine cleavage system P protein (glycine dehydrogenase): BWR19_09425; dihydrolipoyl dehydrogenase: BWR19_14195; glycine cleavage system T protein (aminomethyltransferase): gcvT; glycine cleavage system H protein: BWR19_09420.

[Serine biosynthesis, glycerate-3P => serine (module M00020, complete in this genome)]
(1) 3-Phospho-D-glycerate => 3-Phosphonooxypyruvate. 3-Phospho-D-glycerate + NAD+ <=> 3-Phosphonooxypyruvate + NADH + H+ (R01513, EC 1.1.1.95). Catalysed by D-3-phosphoglycerate dehydrogenase / 2-oxoglutarate reductase: BWR19_00545, BWR19_16580.
(2) 3-Phosphonooxypyruvate => O-Phospho-L-serine. O-Phospho-L-serine + 2-Oxoglutarate <=> 3-Phosphonooxypyruvate + L-Glutamate (R04173, EC 2.6.1.52). Catalysed by phosphoserine aminotransferase: BWR19_08085.
(3) O-Phospho-L-serine => L-Serine. O-Phospho-L-serine + H2O <=> L-Serine + Orthophosphate (R00582, EC 3.1.3.3). Catalysed by phosphoserine phosphatase: BWR19_05940.

[Phosphate acetyltransferase-acetate kinase pathway, acetyl-CoA => acetate (module M00579, complete in this genome)]
(1) Acetyl-CoA <=> Acetyl phosphate. Acetyl-CoA + Orthophosphate <=> CoA + Acetyl phosphate (R00230, EC 2.3.1.8). Catalysed by phosphate acetyltransferase: BWR19_11525; phosphate acetyltransferase: BWR19_04760.
(2) Acetyl phosphate <=> Acetate. ATP + Acetate <=> ADP + Acetyl phosphate (R00315, EC 2.7.2.1). Catalysed by acetate kinase: BWR19_04765, BWR19_11520.

[Reductive pentose phosphate cycle (Calvin cycle) (module M00165, partly present)]
(1) CO2 + D-Ribulose 1,5-bisphosphate => 3-Phospho-D-glycerate. Reaction R00024. No gene is listed for this step.
(2) 3-Phospho-D-glycerate <=> 3-Phospho-D-glyceroyl phosphate. Reaction R01512 (BWR19_17905), as in step 7 of module M00001.
(3) 3-Phospho-D-glyceroyl phosphate <=> D-Glyceraldehyde 3-phosphate. Reaction R01061 (BWR19_05285, BWR19_07905), as in step 6 of module M00001.
(4) D-Glyceraldehyde 3-phosphate <=> Glycerone phosphate. Reaction R01015 (BWR19_01215), as in step 5 of module M00001.
(5) D-Glyceraldehyde 3-phosphate + Glycerone phosphate <=> D-Fructose 1,6-bisphosphate. Reaction R01068 (BWR19_17910, BWR19_17875), as in step 4 of module M00001.
(6) D-Fructose 1,6-bisphosphate => D-Fructose 6-phosphate. Reaction R00762. No gene is listed for this step.
(7) D-Fructose 6-phosphate + D-Glyceraldehyde 3-phosphate <=> D-Erythrose 4-phosphate + D-Xylulose 5-phosphate. Reaction R01067 (BWR19_17870), as in step 1 of module M00007.
(8) D-Erythrose 4-phosphate + Glycerone phosphate => Sedoheptulose 1,7-bisphosphate. Sedoheptulose 1,7-bisphosphate <=> Glycerone phosphate + D-Erythrose 4-phosphate (R01829, EC 4.1.2.13). Catalysed by fructose-bisphosphate aldolase, class II: BWR19_17910; fructose-bisphosphate aldolase, class I: BWR19_17875.
(9) From the product of step 7: D-Erythrose 4-phosphate + D-Fructose 6-phosphate <=> Sedoheptulose 7-phosphate + D-Glyceraldehyde 3-phosphate. Reaction R08575 (BWR19_05155, BWR19_13390), as in step 2 of module M00007.
(10) From the product of step 8: Sedoheptulose 1,7-bisphosphate => Sedoheptulose 7-phosphate. Reaction R01845. No gene is listed for this step.
(11) Sedoheptulose 7-phosphate + D-Glyceraldehyde 3-phosphate <=> D-Ribose 5-phosphate + D-Xylulose 5-phosphate. Reaction R01641 (BWR19_17870), as in step 3 of module M00007.
(12) D-Ribose 5-phosphate <=> D-Ribulose 5-phosphate. Reaction R01056. No gene is listed for this step.
(13) From the product of step 11: D-Xylulose 5-phosphate <=> D-Ribulose 5-phosphate. Reaction R01529 (BWR19_13050), as in step 4 of module M00007.
(14) D-Ribulose 5-phosphate => D-Ribulose 1,5-bisphosphate. ATP + D-Ribulose 5-phosphate <=> ADP + D-Ribulose 1,5-bisphosphate (R01523, EC 2.7.1.19). Catalysed by phosphoribulokinase: BWR19_03730.

[Photorespiration (module M00532, partly present)]
(1) D-Ribulose 1,5-bisphosphate => 2-Phosphoglycolate + 3-Phospho-D-glycerate. Reaction R03140. No gene is listed for this step.
(2) 2-Phosphoglycolate => Glycolate. Reaction R01334. No gene is listed for this step.
(3) Glycolate + Oxygen => Glyoxylate + Hydrogen peroxide. Reaction R00475. No gene is listed for this step.
(4) Hydrogen peroxide => Oxygen. 2 Hydrogen peroxide <=> Oxygen + 2 H2O (R00009, EC 1.11.1.6). Catalysed by catalase: BWR19_13720.
(5) From the product of step 3: Glyoxylate + L-Glutamate => 2-Oxoglutarate + Glycine. Glycine + 2-Oxoglutarate <=> Glyoxylate + L-Glutamate (R00372, EC 2.6.1.44). Catalysed by alanine-glyoxylate transaminase / serine-glyoxylate transaminase / serine-pyruvate transaminase: BWR19_14820.
- Alternative to step 5: Glyoxylate => Glycine. L-Alanine + Glyoxylate <=> Pyruvate + Glycine (R00369, EC 2.6.1.44). Catalysed by alanine-glyoxylate transaminase / serine-glyoxylate transaminase / serine-pyruvate transaminase: BWR19_14820.
(6) Glycine => L-Serine. 5,10-Methylenetetrahydrofolate + Glycine + H2O <=> Tetrahydrofolate + L-Serine (R00945, EC 2.1.2.1). Catalysed by glycine hydroxymethyltransferase: glyA (BWR19_04020), glyA (BWR19_05405).
(7) L-Serine + Glyoxylate <=> Hydroxypyruvate + Glycine (R00588, EC 2.6.1.45). Catalysed by alanine-glyoxylate transaminase / serine-glyoxylate transaminase / serine-pyruvate transaminase: BWR19_14820.
(8) Hydroxypyruvate => D-Glycerate. D-Glycerate + NAD+ <=> Hydroxypyruvate + NADH + H+ (R01388, EC 1.1.1.29). Catalysed by glycerate dehydrogenase: BWR19_09280.
(9) D-Glycerate => 3-Phospho-D-glycerate. Reaction R01514. No gene is listed for this step.
(10) From the product of step 7: Glycine => Ammonia. Reaction R01221 (BWR19_09425, BWR19_14195, gcvT, BWR19_09420), as in step 4 of module M00621.

[Formaldehyde assimilation, serine pathway (module M00346, partly present)]
(1) Glycine => L-Serine. Reaction R00945 (glyA), as in step 6 of module M00532.
(2) L-Serine => Hydroxypyruvate. Reaction R00588 (BWR19_14820), as in step 7 of module M00532.
(3) Hydroxypyruvate => D-Glycerate. Reaction R01388 (BWR19_09280), as in step 8 of module M00532.
(4) D-Glycerate => 2-Phospho-D-glycerate. D-Glycerate + ATP <=> 2-Phospho-D-glycerate + ADP (R08572, EC 2.7.1.165). Catalysed by glycerate 2-kinase: BWR19_00385.
(5) 2-Phospho-D-glycerate <=> Phosphoenolpyruvate. Reaction R00658 (BWR19_02505), as in step 9 of module M00001.
(6) Phosphoenolpyruvate => Oxaloacetate. Orthophosphate + Oxaloacetate <=> H2O + Phosphoenolpyruvate + CO2 (R00345, EC 4.1.1.31). Catalysed by phosphoenolpyruvate carboxylase: BWR19_11720.
(7) Oxaloacetate <=> (S)-Malate. Reaction R00342. No gene is listed for this step.
(8) (S)-Malate => L-Malyl-CoA. Reaction R01256. No gene is listed for this step.
(9) L-Malyl-CoA <=> Glyoxylate. Reaction R00473. No gene is listed for this step.
(10) Glyoxylate => Glycine. Reaction R00588 (BWR19_14820), as in step 7 of module M00532.

[Glyoxylate cycle (module M00012, partly present)]
(1) Acetyl-CoA + Oxaloacetate <=> Citrate. Reaction R00351 (BWR19_14230, BWR19_12845), as in step 1 of module M00009.
(2) Citrate => cis-Aconitate. Reaction R01325 (BWR19_10360, BWR19_02160, BWR19_16605), as in step 2 of module M00009.
(3) cis-Aconitate => Isocitrate. Reaction R01900 (BWR19_10360, BWR19_02160, BWR19_16605), as in step 2 of module M00009.
(4) Isocitrate => Glyoxylate. Isocitrate <=> Succinate + Glyoxylate (R00479, EC 4.1.3.1). Catalysed by isocitrate/methylisocitrate lyase: BWR19_14010.
(5) Acetyl-CoA + Glyoxylate <=> (S)-Malate. (S)-Malate + CoA <=> Acetyl-CoA + H2O + Glyoxylate (R00472, EC 2.3.3.9). Catalysed by malate synthase: BWR19_00815.
(6) (S)-Malate <=> Oxaloacetate. Reaction R00342. No gene is listed for this step.

[Further reactions]
- Acetyl-CoA => Malonyl-CoA. ATP + Acetyl-CoA + HCO3- <=> ADP + Orthophosphate + Malonyl-CoA (R00742, EC 6.4.1.2). Catalysed by acetyl-CoA carboxylase, biotin carboxylase subunit: BWR19_07605; acetyl-CoA carboxylase carboxyl transferase subunit alpha: BWR19_02305; acetyl-CoA carboxylase carboxyl transferase subunit beta: BWR19_07415; acetyl-CoA carboxylase biotin carboxyl carrier protein: BWR19_07610.
- 3-Hydroxypropionyl-CoA => Propenoyl-CoA. 3-Hydroxypropionyl-CoA <=> Propenoyl-CoA + H2O (R03045, EC 4.2.1.17). Catalysed by 3-hydroxyacyl-CoA dehydrogenase / enoyl-CoA hydratase / 3-hydroxybutyryl-CoA epimerase / enoyl-CoA isomerase: BWR19_06900.
- Crotonoyl-CoA <=> (S)-3-Hydroxybutanoyl-CoA. (S)-3-Hydroxybutanoyl-CoA <=> Crotonoyl-CoA + H2O (R03026, EC 4.2.1.150, 4.2.1.17). Catalysed by short-chain-enoyl-CoA hydratase: BWR19_04935, BWR19_06725, BWR19_14830; 3-hydroxyacyl-CoA dehydrogenase / enoyl-CoA hydratase / 3-hydroxybutyryl-CoA epimerase / enoyl-CoA isomerase: BWR19_06900.
- (S)-3-Hydroxybutanoyl-CoA <=> Acetoacetyl-CoA. (S)-3-Hydroxybutanoyl-CoA + NAD+ <=> Acetoacetyl-CoA + NADH + H+ (R01975, EC 1.1.1.35). Catalysed by 3-hydroxyacyl-CoA dehydrogenase / enoyl-CoA hydratase / 3-hydroxybutyryl-CoA epimerase / enoyl-CoA isomerase: BWR19_06900; 3-hydroxyacyl-CoA dehydrogenase: BWR19_09750.
- Acetoacetyl-CoA <=> Acetyl-CoA. 2 Acetyl-CoA <=> CoA + Acetoacetyl-CoA (R00238, EC 2.3.1.9). Catalysed by acetyl-CoA C-acetyltransferase: BWR19_01270, BWR19_13325.
- Pyruvate => Phosphoenolpyruvate. ATP + Pyruvate + H2O <=> AMP + Phosphoenolpyruvate + Orthophosphate (R00199, EC 2.7.9.2). Catalysed by pyruvate, water dikinase: BWR19_10385.
- Acetoacetyl-CoA <=> (R)-3-Hydroxybutanoyl-CoA. (R)-3-Hydroxybutanoyl-CoA + NADP+ <=> Acetoacetyl-CoA + NADPH + H+ (R01977, EC 1.1.1.36). Catalysed by acetoacetyl-CoA reductase: BWR19_01885.
- Pyruvate => Oxaloacetate. ATP + Pyruvate + HCO3- <=> ADP + Orthophosphate + Oxaloacetate (R00344, EC 6.4.1.1). Catalysed by pyruvate carboxylase subunit B: BWR19_07740.
- beta-D-Glucose 6-phosphate => D-Glucono-1,5-lactone 6-phosphate. beta-D-Glucose 6-phosphate + NAD+ <=> D-Glucono-1,5-lactone 6-phosphate + NADH + H+ (R10907, EC 1.1.1.363). Catalysed by glucose-6-phosphate 1-dehydrogenase: BWR19_14275.
- (S)-Malate <=> Pyruvate. (S)-Malate + NAD+ <=> Pyruvate + CO2 + NADH + H+ (R00214, EC 1.1.1.38). Catalysed by malate dehydrogenase (oxaloacetate-decarboxylating): BWR19_02155.
- Acetate => Acetyl-CoA. ATP + Acetate + CoA <=> AMP + Diphosphate + Acetyl-CoA (R00235, EC 6.2.1.1). Catalysed by acetyl-CoA synthetase: BWR19_03275.
- 10-Formyltetrahydrofolate => 5,10-Methenyltetrahydrofolate. 5,10-Methenyltetrahydrofolate + H2O <=> 10-Formyltetrahydrofolate + H+ (R01655, EC 3.5.4.9). Catalysed by methylenetetrahydrofolate dehydrogenase (NADP+) / methenyltetrahydrofolate cyclohydrolase: BWR19_09955.
- 5,10-Methenyltetrahydrofolate => 5,10-Methylenetetrahydrofolate. 5,10-Methylenetetrahydrofolate + NADP+ <=> 5,10-Methenyltetrahydrofolate + NADPH (R01220, EC 1.5.1.5). Catalysed by methylenetetrahydrofolate dehydrogenase (NADP+) / methenyltetrahydrofolate cyclohydrolase: BWR19_09955.
- 5,10-Methylenetetrahydrofolate => 5-Methyltetrahydrofolate. 5-Methyltetrahydrofolate + NAD+ <=> 5,10-Methylenetetrahydrofolate + NADH + H+ (R07168, EC 1.5.1.54). Catalysed by methylenetetrahydrofolate reductase (NADH): BWR19_17850.
- 3-Oxopropanoate => Acetyl-CoA. 3-Oxopropanoate + CoA + NAD+ <=> Acetyl-CoA + CO2 + NADH + H+ (R00705, EC 1.2.1.18, 1.2.1.27). Catalysed by malonate-semialdehyde dehydrogenase (acetylating) / methylmalonate-semialdehyde dehydrogenase: BWR19_05005.
- 3-Oxopropanoate => Acetyl-CoA. 3-Oxopropanoate + CoA + NADP+ <=> Acetyl-CoA + CO2 + NADPH + H+ (R00706, EC 1.2.1.18). Catalysed by malonate-semialdehyde dehydrogenase (acetylating) / methylmalonate-semialdehyde dehydrogenase: BWR19_05005.
- Oxaloacetate => Phosphoenolpyruvate. ATP + Oxaloacetate <=> ADP + Phosphoenolpyruvate + CO2 (R00341, EC 4.1.1.49). Catalysed by phosphoenolpyruvate carboxykinase (ATP): BWR19_05570.
- (S)-Malate <=> Pyruvate + CO2. (S)-Malate + NADP+ <=> Pyruvate + CO2 + NADPH + H+ (R00216, EC 1.1.1.40). Catalysed by malate dehydrogenase (oxaloacetate-decarboxylating)(NADP+): BWR19_02435.
- L-Serine => O-Acetyl-L-serine. L-Serine + Acetyl-CoA <=> O-Acetyl-L-serine + CoA (R00586, EC 2.3.1.30). Catalysed by serine O-acetyltransferase: BWR19_15995.
- D-Ribose 5-phosphate <=> 5-Phospho-alpha-D-ribose 1-diphosphate. ATP + D-Ribose 5-phosphate <=> AMP + 5-Phospho-alpha-D-ribose 1-diphosphate (R01049, EC 2.7.6.1). Catalysed by ribose-phosphate pyrophosphokinase: BWR19_12575.
- Pyruvate => Acetyl-CoA. Pyruvate + CoA + NAD+ <=> Acetyl-CoA + CO2 + NADH + H+ (R00209, EC 1.2.1.104). Catalysed by pyruvate dehydrogenase E1 component: BWR19_03230; dihydrolipoyl dehydrogenase: BWR19_14195; pyruvate dehydrogenase E2 component (dihydrolipoyllysine-residue acetyltransferase): BWR19_03235.
- Succinate semialdehyde <=> 4-Hydroxybutanoic acid. 4-Hydroxybutanoic acid + NAD+ <=> Succinate semialdehyde + NADH + H+ (R01644, EC 1.1.1.61). Catalysed by 4-hydroxybutyrate dehydrogenase: BWR19_00250, BWR19_04415.
- Crotonoyl-CoA => Butanoyl-CoA. Butanoyl-CoA + NAD+ <=> Crotonoyl-CoA + NADH + H+ (R01171, EC 1.3.1.44). Catalysed by enoyl-[acyl-carrier protein] reductase / trans-2-enoyl-CoA reductase (NAD+): BWR19_15755.
- (S)-3-Hydroxybutanoyl-CoA <=> Acetoacetyl-CoA. (S)-3-Hydroxybutanoyl-CoA + NADP+ <=> Acetoacetyl-CoA + NADPH + H+ (R01976, EC 1.1.1.157). Catalysed by 3-hydroxybutyryl-CoA dehydrogenase: BWR19_04930, BWR19_09790.
- 2-Oxoglutarate => Succinyl-CoA. 2-Oxoglutarate + CoA + NAD+ <=> Succinyl-CoA + CO2 + NADH + H+ (R08549, EC 1.2.1.105). Catalysed by 2-oxoglutarate dehydrogenase E1 component: BWR19_14205; dihydrolipoyl dehydrogenase: BWR19_14195; 2-oxoglutarate dehydrogenase E2 component (dihydrolipoamide succinyltransferase): BWR19_14200.
- alpha-D-Glucose 6-phosphate <=> beta-D-Fructose 6-phosphate (R02740, EC 5.3.1.9). Catalysed by glucose-6-phosphate isomerase: BWR19_05260, BWR19_05920.
- L-Serine => Ammonia + Pyruvate. L-Serine <=> Pyruvate + Ammonia (R00220, EC 4.3.1.17, 4.3.1.19). Catalysed by L-serine dehydratase: BWR19_03840; threonine dehydratase: BWR19_00095.
- Formate => CO2. Formate + NAD+ <=> H+ + CO2 + NADH (R00519, EC 1.17.1.9). Catalysed by formate dehydrogenase major subunit: BWR19_03960, BWR19_08965; formate dehydrogenase iron-sulfur subunit: BWR19_08960; formate dehydrogenase subunit gamma: BWR19_08955; formate dehydrogenase beta subunit: BWR19_03955.
- D-Gluconic acid => 6-Phospho-D-gluconate. ATP + D-Gluconic acid <=> ADP + 6-Phospho-D-gluconate (R01737, EC 2.7.1.12). Catalysed by gluconokinase: BWR19_11545.
- Formaldehyde => Formate. S-Formylglutathione + H2O <=> Formate + Glutathione (R00527, EC 3.1.2.12). Catalysed by S-formylglutathione hydrolase: BWR19_03860.
- Formaldehyde => Formate. Formaldehyde + NAD+ + H2O <=> Formate + NADH + H+ (R00604, EC 1.2.1.46). Catalysed by glutathione-independent formaldehyde dehydrogenase: BWR19_11420.
- Formaldehyde => Formate. Glutathione + Formaldehyde <=> S-(Hydroxymethyl)glutathione (R06982, EC 4.4.1.22). Catalysed by S-(hydroxymethyl)glutathione synthase: BWR19_16725.
- Formaldehyde => Formate. S-(Hydroxymethyl)glutathione + NAD+ <=> S-Formylglutathione + NADH + H+ (R06983, EC 1.1.1.284). Catalysed by S-(hydroxymethyl)glutathione dehydrogenase / alcohol dehydrogenase: BWR19_03855, BWR19_16720.

[Modules complete in this genome]
- Serine biosynthesis, glycerate-3P => serine (M00020)
- Citrate cycle, first carbon oxidation, oxaloacetate => 2-oxoglutarate (M00010)
- Citrate cycle, second carbon oxidation, 2-oxoglutarate => oxaloacetate (M00011)
- Glycolysis, core module involving three-carbon compounds (M00002)
- PRPP biosynthesis, ribose-5P => PRPP (M00005)
- Glycolysis (Embden-Meyerhof pathway), glucose => pyruvate (M00001)
- Pentose phosphate pathway, non-oxidative phase, fructose-6P => ribose-5P (M00007)
- Entner-Doudoroff pathway, glucose-6P => glyceraldehyde-3P + pyruvate (M00008)
- Citrate cycle (TCA cycle, Krebs cycle) (M00009)
- Glycine cleavage system (M00621)
- Phosphate acetyltransferase-acetate kinase pathway, acetyl-CoA => acetate (M00579)
- Pyruvate oxidation, pyruvate => acetyl-CoA (M00307)
- Methylcitrate cycle (M00982)
